A KEGG organism pathway
Organism: Rhodanobacter thiooxydans (Prokaryotes > Bacteria > other Gammaproteobacteria > Rhodanobacter) (part 1 of 2)
The steps and any description are KEGG's general ones. This genome's genes are matched to them by orthology.

Reaction sequence 1
1) L-Glutamate => L-Glutamyl-tRNA(Glu). tRNA(Glu) + L-Glutamate + ATP <=> L-Glutamyl-tRNA(Glu) + Diphosphate + AMP (R05578, EC 6.1.1.17). Catalysed by glutamyl-tRNA synthetase: gltX (LRK53_08380).
2) L-Glutamyl-tRNA(Glu) => (S)-4-Amino-5-oxopentanoate. L-Glutamyl-tRNA(Glu) + NADPH + H+ <=> (S)-4-Amino-5-oxopentanoate + tRNA(Glu) + NADP+ (R04109, EC 1.2.1.70). Catalysed by glutamyl-tRNA reductase: hemA (LRK53_06220).
3) (S)-4-Amino-5-oxopentanoate => 5-Aminolevulinate. 5-Aminolevulinate <=> (S)-4-Amino-5-oxopentanoate (R02272, EC 5.4.3.8). Catalysed by glutamate-1-semialdehyde 2,1-aminomutase: hemL (LRK53_01835).
4) 5-Aminolevulinate => Porphobilinogen. 2 5-Aminolevulinate <=> Porphobilinogen + 2 H2O (R00036, EC 4.2.1.24). Catalysed by porphobilinogen synthase: hemB (LRK53_03685).
5) Porphobilinogen => Hydroxymethylbilane. 4 Porphobilinogen + H2O <=> Hydroxymethylbilane + 4 Ammonia (R00084, EC 2.5.1.61). Catalysed by hydroxymethylbilane synthase: hemC (LRK53_18100).
6) Hydroxymethylbilane => Uroporphyrinogen III. Hydroxymethylbilane <=> Uroporphyrinogen III + H2O (R03165, EC 4.2.1.75). Catalysed by uroporphyrinogen-III synthase: LRK53_01535.
7) Uroporphyrinogen III => Coproporphyrinogen III. Uroporphyrinogen III <=> Coproporphyrinogen III + 4 CO2 (R03197, EC 4.1.1.37). Catalysed by uroporphyrinogen decarboxylase: hemE (LRK53_05610).
8) Coproporphyrinogen III => Protoporphyrinogen IX. Coproporphyrinogen III + Oxygen <=> Protoporphyrinogen IX + 2 CO2 + 2 H2O (R03220, EC 1.3.3.3). Catalysed by coproporphyrinogen III oxidase: hemF (LRK53_02285). Alternatively: Coproporphyrinogen III + 2 S-Adenosyl-L-methionine <=> Protoporphyrinogen IX + 2 CO2 + 2 L-Methionine + 2 5'-Deoxyadenosine (R06895, EC 1.3.98.3). Catalysed by oxygen-independent coproporphyrinogen III oxidase: hemN (LRK53_17200).
9) Protoporphyrinogen IX => Protoporphyrin. Protoporphyrinogen IX + 3 Acceptor <=> Protoporphyrin + 3 Reduced acceptor (R12605, EC 1.3.99.-). Catalysed by protoporphyrinogen IX oxidase: LRK53_04830, LRK53_06720.
10) Protoporphyrin => Heme. Protoporphyrin + Fe2+ <=> Heme + 2 H+ (R00310, EC 4.98.1.1). Catalysed by protoporphyrin/coproporphyrin ferrochelatase: hemH (LRK53_03930).

Reaction sequence 2
1) GTP => 2,5-Diamino-6-(5-phospho-D-ribosylamino)pyrimidin-4(3H)-one. GTP + 4 H2O <=> Formate + 2,5-Diamino-6-(5-phospho-D-ribosylamino)pyrimidin-4(3H)-one + 2 Orthophosphate (R00425, EC 3.5.4.25). Catalysed by 3,4-dihydroxy 2-butanone 4-phosphate synthase / GTP cyclohydrolase II: ribB (LRK53_05410).
2) 2,5-Diamino-6-(5-phospho-D-ribosylamino)pyrimidin-4(3H)-one => 5-Amino-6-(5'-phosphoribosylamino)uracil. 2,5-Diamino-6-(5-phospho-D-ribosylamino)pyrimidin-4(3H)-one + H2O <=> 5-Amino-6-(5'-phosphoribosylamino)uracil + Ammonia (R03459, EC 3.5.4.26). Catalysed by diaminohydroxyphosphoribosylaminopyrimidine deaminase / 5-amino-6-(5-phosphoribosylamino)uracil reductase: ribD (LRK53_05400).
3) 5-Amino-6-(5'-phosphoribosylamino)uracil => 5-Amino-6-(5'-phospho-D-ribitylamino)uracil. 5-Amino-6-(5'-phospho-D-ribitylamino)uracil + NADP+ <=> 5-Amino-6-(5'-phosphoribosylamino)uracil + NADPH + H+ (R03458, EC 1.1.1.193). Catalysed by diaminohydroxyphosphoribosylaminopyrimidine deaminase / 5-amino-6-(5-phosphoribosylamino)uracil reductase: ribD.
4) 5-Amino-6-(5'-phospho-D-ribitylamino)uracil => 5-Amino-6-(1-D-ribitylamino)uracil. 5-Amino-6-(5'-phospho-D-ribitylamino)uracil + H2O <=> 5-Amino-6-(1-D-ribitylamino)uracil + Orthophosphate (R07280, EC 3.1.3.104). Catalysed by FMN hydrolase / 5-amino-6-(5-phospho-D-ribitylamino)uracil phosphatase: LRK53_17730.
5) New starting compound: D-Ribulose 5-phosphate => L-3,4-Dihydroxybutan-2-one 4-phosphate. D-Ribulose 5-phosphate <=> L-3,4-Dihydroxybutan-2-one 4-phosphate + Formate (R07281, EC 4.1.99.12). Catalysed by 3,4-dihydroxy 2-butanone 4-phosphate synthase / GTP cyclohydrolase II: ribB.
6) 5-Amino-6-(1-D-ribitylamino)uracil + L-3,4-Dihydroxybutan-2-one 4-phosphate => 6,7-Dimethyl-8-(D-ribityl)lumazine. 5-Amino-6-(1-D-ribitylamino)uracil + L-3,4-Dihydroxybutan-2-one 4-phosphate <=> 6,7-Dimethyl-8-(D-ribityl)lumazine + 2 H2O + Orthophosphate (R04457, EC 2.5.1.78). Catalysed by 6,7-dimethyl-8-ribityllumazine synthase: ribE (LRK53_05425).
7) 6,7-Dimethyl-8-(D-ribityl)lumazine => Riboflavin. 2 6,7-Dimethyl-8-(D-ribityl)lumazine <=> Riboflavin + 5-Amino-6-(1-D-ribitylamino)uracil (R00066, EC 2.5.1.9). Catalysed by riboflavin synthase: LRK53_05405.
8) Riboflavin => FMN. ATP + Riboflavin <=> ADP + FMN (R00549, EC 2.7.1.26). Catalysed by riboflavin kinase / FMN adenylyltransferase: LRK53_07725.
9) FMN => FAD. ATP + FMN <=> Diphosphate + FAD (R00161, EC 2.7.7.2). Catalysed by riboflavin kinase / FMN adenylyltransferase: LRK53_07725.

Reaction sequence 3 (genes listed for only part of it)
1) GTP => Formamidopyrimidine nucleoside triphosphate. GTP + H2O <=> Formamidopyrimidine nucleoside triphosphate (R00428, EC 3.5.4.16). Catalysed by GTP cyclohydrolase IA: folE (LRK53_00645), folE (LRK53_01455); GTP cyclohydrolase IB: folE2 (LRK53_07495).
2) Formamidopyrimidine nucleoside triphosphate => 2,5-Diaminopyrimidine nucleoside triphosphate. Formamidopyrimidine nucleoside triphosphate + H2O <=> 2,5-Diaminopyrimidine nucleoside triphosphate + Formate (R05046, EC 3.5.4.16). Catalysed by GTP cyclohydrolase IA: folE; GTP cyclohydrolase IB: folE2.
3) 2,5-Diaminopyrimidine nucleoside triphosphate <=> 2,5-Diamino-6-(5'-triphosphoryl-3',4'-trihydroxy-2'-oxopentyl)-amino-4-oxopyrimidine (R05048, EC 3.5.4.16). Catalysed by GTP cyclohydrolase IA: folE; GTP cyclohydrolase IB: folE2.
4) 2,5-Diamino-6-(5'-triphosphoryl-3',4'-trihydroxy-2'-oxopentyl)-amino-4-oxopyrimidine => 7,8-Dihydroneopterin 3'-triphosphate. 7,8-Dihydroneopterin 3'-triphosphate + H2O <=> 2,5-Diamino-6-(5'-triphosphoryl-3',4'-trihydroxy-2'-oxopentyl)-amino-4-oxopyrimidine (R04639, EC 3.5.4.16). Catalysed by GTP cyclohydrolase IA: folE; GTP cyclohydrolase IB: folE2.
5) 7,8-Dihydroneopterin 3'-triphosphate => Dihydroneopterin phosphate. 7,8-Dihydroneopterin 3'-triphosphate + H2O <=> Dihydroneopterin phosphate + Diphosphate (R04638, EC 3.6.1.67). Catalysed by dihydroneopterin triphosphate diphosphatase: LRK53_07670.
6) Dihydroneopterin phosphate => 7,8-Dihydroneopterin. Reaction R04621. No gene is listed for this step.
- Alternative to steps 5-6: 7,8-Dihydroneopterin 3'-triphosphate => 7,8-Dihydroneopterin. 7,8-Dihydroneopterin 3'-triphosphate + 3 H2O <=> 7,8-Dihydroneopterin + 3 Orthophosphate (R04620, EC 3.1.3.1). Catalysed by alkaline phosphatase: LRK53_03230.
7) 7,8-Dihydroneopterin => 6-(Hydroxymethyl)-7,8-dihydropterin. 7,8-Dihydroneopterin <=> Glycolaldehyde + 6-(Hydroxymethyl)-7,8-dihydropterin (R03504, EC 4.1.2.25). Catalysed by 7,8-dihydroneopterin aldolase/epimerase/oxygenase: folB (LRK53_02840).
8) 6-(Hydroxymethyl)-7,8-dihydropterin => 6-Hydroxymethyl-7,8-dihydropterin diphosphate. ATP + 6-(Hydroxymethyl)-7,8-dihydropterin <=> AMP + 6-Hydroxymethyl-7,8-dihydropterin diphosphate (R03503, EC 2.7.6.3). Catalysed by 2-amino-4-hydroxy-6-hydroxymethyldihydropteridine diphosphokinase: folK (LRK53_02845), folK (LRK53_13505).
9) From the product of step 7: 6-(Hydroxymethyl)-7,8-dihydropterin => Dihydropteroate. 6-(Hydroxymethyl)-7,8-dihydropterin + 4-Aminobenzoate <=> Dihydropteroate + H2O (R03066, EC 2.5.1.15). Catalysed by dihydropteroate synthase: folP (LRK53_11520).
10) From the product of step 8: 6-Hydroxymethyl-7,8-dihydropterin diphosphate => Dihydropteroate. 6-Hydroxymethyl-7,8-dihydropterin diphosphate + 4-Aminobenzoate <=> Diphosphate + Dihydropteroate (R03067, EC 2.5.1.15). Catalysed by dihydropteroate synthase: folP.
11) Dihydropteroate => Dihydrofolate. ATP + Dihydropteroate + L-Glutamate <=> ADP + Orthophosphate + Dihydrofolate (R02237, EC 6.3.2.12, 6.3.2.17). Catalysed by dihydrofolate synthase / folylpolyglutamate synthase: folC (LRK53_08680).
12) Dihydrofolate <=> Tetrahydrofolate. Tetrahydrofolate + NAD+ <=> Dihydrofolate + NADH + H+ (R00936, EC 1.5.1.3). Catalysed by dihydrofolate reductase: LRK53_05910. Alternatively: Tetrahydrofolate + NADP+ <=> Dihydrofolate + NADPH + H+ (R00939, EC 1.5.1.3). Catalysed by dihydrofolate reductase: LRK53_05910.

Reaction sequence 4
1) L-Glutamyl-tRNA(Glu) => (S)-4-Amino-5-oxopentanoate. Reaction R04109 (hemA), as in step 2 of reaction sequence 1.
2) (S)-4-Amino-5-oxopentanoate => 5-Aminolevulinate. Reaction R02272 (hemL), as in step 3 of reaction sequence 1.
3) 5-Aminolevulinate => Porphobilinogen. Reaction R00036 (hemB), as in step 4 of reaction sequence 1.
4) Porphobilinogen => Hydroxymethylbilane. Reaction R00084 (hemC), as in step 5 of reaction sequence 1.
5) Hydroxymethylbilane => Uroporphyrinogen III. Reaction R03165 (LRK53_01535), as in step 6 of reaction sequence 1.
6) Uroporphyrinogen III => Precorrin 2. 2 S-Adenosyl-L-methionine + Uroporphyrinogen III <=> 2 S-Adenosyl-L-homocysteine + Precorrin 2 (R03194, EC 2.1.1.107). Catalysed by uroporphyrin-III C-methyltransferase / precorrin-2 dehydrogenase / sirohydrochlorin ferrochelatase: cysG (LRK53_09200); uroporphyrin-III C-methyltransferase: LRK53_01540.
7) Precorrin 2 => Sirohydrochlorin. Precorrin 2 + NAD+ <=> Sirohydrochlorin + NADH + H+ (R03947, EC 1.3.1.76). Catalysed by uroporphyrin-III C-methyltransferase / precorrin-2 dehydrogenase / sirohydrochlorin ferrochelatase: cysG.
8) Sirohydrochlorin => Siroheme. Siroheme + 2 H+ <=> Fe2+ + Sirohydrochlorin (R02864, EC 4.99.1.4). Catalysed by uroporphyrin-III C-methyltransferase / precorrin-2 dehydrogenase / sirohydrochlorin ferrochelatase: cysG.

Reaction sequence 5
1) UMP <=> UDP. ATP + UMP <=> ADP + UDP (R00158, EC 2.7.4.22). Catalysed by uridylate kinase: pyrH (LRK53_06695).
2) UDP <=> UTP. ATP + UDP <=> ADP + UTP (R00156, EC 2.7.4.6). Catalysed by nucleoside-diphosphate kinase: ndk (LRK53_11200).
3) UTP => CTP. ATP + UTP + Ammonia <=> ADP + Orthophosphate + CTP (R00571, EC 6.3.4.2). Catalysed by CTP synthase: LRK53_12320. Alternatively: ATP + UTP + L-Glutamine + H2O <=> ADP + Orthophosphate + CTP + L-Glutamate (R00573, EC 6.3.4.2). Catalysed by CTP synthase: LRK53_12320.
4) CTP <=> CDP. ATP + CDP <=> ADP + CTP (R00570, EC 2.7.4.6). Catalysed by nucleoside-diphosphate kinase: ndk.

Reaction sequence 6
1) L-Aspartate => Iminoaspartate. L-Aspartate + Oxygen <=> Iminoaspartate + Hydrogen peroxide (R00481, EC 1.4.3.16). Catalysed by L-aspartate oxidase: LRK53_14705.
2) Iminoaspartate => Quinolinate. Quinolinate + 2 H2O + Orthophosphate <=> Iminoaspartate + Glycerone phosphate (R04292, EC 2.5.1.72). Catalysed by quinolinate synthase: nadA (LRK53_14710).
3) Quinolinate => Nicotinate D-ribonucleotide. Nicotinate D-ribonucleotide + Diphosphate + CO2 <=> Quinolinate + 5-Phospho-alpha-D-ribose 1-diphosphate (R03348, EC 2.4.2.19). Catalysed by nicotinate-nucleotide pyrophosphorylase (carboxylating): nadC (LRK53_14805).
4) Nicotinate D-ribonucleotide => Deamino-NAD+. ATP + Nicotinate D-ribonucleotide <=> Diphosphate + Deamino-NAD+ (R03005, EC 2.7.7.18). Catalysed by nicotinate-nucleotide adenylyltransferase: nadD (LRK53_07185).
5) Deamino-NAD+ => NAD+. ATP + Deamino-NAD+ + L-Glutamine + H2O <=> AMP + Diphosphate + NAD+ + L-Glutamate (R00257, EC 6.3.5.1). Catalysed by NAD+ synthase (glutamine-hydrolysing): LRK53_05035.

Reaction sequence 7
1) L-Valine <=> 3-Methyl-2-oxobutanoic acid. L-Valine + 2-Oxoglutarate <=> 3-Methyl-2-oxobutanoic acid + L-Glutamate (R01214, EC 2.6.1.42). Catalysed by branched-chain amino acid aminotransferase: LRK53_03115, LRK53_16515.
2) 3-Methyl-2-oxobutanoic acid => 2-Dehydropantoate. 5,10-Methylenetetrahydrofolate + 3-Methyl-2-oxobutanoic acid + H2O <=> Tetrahydrofolate + 2-Dehydropantoate (R01226, EC 2.1.2.11). Catalysed by 3-methyl-2-oxobutanoate hydroxymethyltransferase: panB (LRK53_13500).
3) 2-Dehydropantoate => (R)-Pantoate. (R)-Pantoate + NADP+ <=> 2-Dehydropantoate + NADPH + H+ (R02472, EC 1.1.1.169). Catalysed by 2-dehydropantoate 2-reductase: panE (LRK53_06900).
4) New starting compound: L-Aspartate => beta-Alanine. L-Aspartate <=> beta-Alanine + CO2 (R00489, EC 4.1.1.11). Catalysed by aspartate 1-decarboxylase: LRK53_13490.
5) (R)-Pantoate + beta-Alanine => Pantothenate. ATP + (R)-Pantoate + beta-Alanine <=> AMP + Diphosphate + Pantothenate (R02473, EC 6.3.2.1). Catalysed by pantoate--beta-alanine ligase: panC (LRK53_13495).

Reaction sequence 8
1) Pantothenate => D-4'-Phosphopantothenate. ATP + Pantothenate <=> ADP + D-4'-Phosphopantothenate (R03018, EC 2.7.1.33). Catalysed by type III pantothenate kinase: LRK53_17365.
2) D-4'-Phosphopantothenate => (R)-4'-Phosphopantothenoyl-L-cysteine. CTP + D-4'-Phosphopantothenate + L-Cysteine <=> CMP + Diphosphate + (R)-4'-Phosphopantothenoyl-L-cysteine (R04231, EC 6.3.2.5). Catalysed by phosphopantothenoylcysteine decarboxylase / phosphopantothenate---cysteine ligase: coaBC (LRK53_17905).
3) (R)-4'-Phosphopantothenoyl-L-cysteine => Pantetheine 4'-phosphate. (R)-4'-Phosphopantothenoyl-L-cysteine <=> Pantetheine 4'-phosphate + CO2 (R03269, EC 4.1.1.36). Catalysed by phosphopantothenoylcysteine decarboxylase / phosphopantothenate---cysteine ligase: coaBC.
4) Pantetheine 4'-phosphate => Dephospho-CoA. ATP + Pantetheine 4'-phosphate <=> Diphosphate + Dephospho-CoA (R03035, EC 2.7.7.3). Catalysed by pantetheine-phosphate adenylyltransferase: coaD (LRK53_15235).
5) Dephospho-CoA => CoA. ATP + Dephospho-CoA <=> ADP + CoA (R00130, EC 2.7.1.24). Catalysed by dephospho-CoA kinase: coaE (LRK53_05920).

Reaction sequence 9
1) Pimeloyl-[acyl-carrier protein] => 8-Amino-7-oxononanoate. Pimeloyl-[acyl-carrier protein] + L-Alanine <=> 8-Amino-7-oxononanoate + Acyl-carrier protein + CO2 (R10124, EC 2.3.1.47). Catalysed by 8-amino-7-oxononanoate synthase: bioF (LRK53_03035).
2) New starting compound: Pimeloyl-CoA => 8-Amino-7-oxononanoate. Pimeloyl-CoA + L-Alanine <=> 8-Amino-7-oxononanoate + CoA + CO2 (R03210, EC 2.3.1.47). Catalysed by 8-amino-7-oxononanoate synthase: bioF.
3) 8-Amino-7-oxononanoate => 7,8-Diaminononanoate. S-Adenosyl-L-methionine + 8-Amino-7-oxononanoate <=> S-Adenosyl-4-methylthio-2-oxobutanoate + 7,8-Diaminononanoate (R03231, EC 2.6.1.62). Catalysed by adenosylmethionine---8-amino-7-oxononanoate aminotransferase: LRK53_05775.
4) 7,8-Diaminononanoate => Dethiobiotin. ATP + 7,8-Diaminononanoate + CO2 <=> ADP + Orthophosphate + Dethiobiotin (R03182, EC 6.3.3.3). Catalysed by dethiobiotin synthetase: bioD (LRK53_01195).
5) Dethiobiotin => Biotin. Dethiobiotin + Sulfur donor + 2 S-Adenosyl-L-methionine + 2 e- + 2 H+ <=> Biotin + 2 L-Methionine + 2 5'-Deoxyadenosine (R01078, EC 2.8.1.6). Catalysed by biotin synthase: bioB (LRK53_03040).

Reaction sequence 10
1) IMP => N6-(1,2-Dicarboxyethyl)-AMP. GTP + IMP + L-Aspartate <=> GDP + Orthophosphate + N6-(1,2-Dicarboxyethyl)-AMP (R01135, EC 6.3.4.4). Catalysed by adenylosuccinate synthase: LRK53_09550.
2) N6-(1,2-Dicarboxyethyl)-AMP => AMP. N6-(1,2-Dicarboxyethyl)-AMP <=> Fumarate + AMP (R01083, EC 4.3.2.2). Catalysed by adenylosuccinate lyase: purB (LRK53_09225).
3) AMP => ADP. ATP + AMP <=> 2 ADP (R00127, EC 2.7.4.3). Catalysed by adenylate kinase: LRK53_01795.
4) ADP => ATP. ATP + NDP <=> ADP + Nucleoside triphosphate (R00331, EC 2.7.4.6). Catalysed by nucleoside-diphosphate kinase: ndk.

Reaction sequence 11
1) Octanoyl-[acp] => [Lipoyl-carrier protein E2]-N6-octanoyl-L-lysine. Octanoyl-[acp] + Lipoyl-carrier protein E2 <=> [Lipoyl-carrier protein E2]-N6-octanoyl-L-lysine + Acyl-carrier protein (R12427, EC 2.3.1.181). Catalysed by lipoyl(octanoyl) transferase: lipB (LRK53_17770).
2) [Lipoyl-carrier protein E2]-N6-octanoyl-L-lysine => Enzyme N6-(dihydrolipoyl)lysine. [Lipoyl-carrier protein E2]-N6-octanoyl-L-lysine + [Fe-S] cluster scaffold protein carrying a [4Fe-4S]2+ cluster + 2 S-Adenosyl-L-methionine + 2 Reduced [2Fe-2S] ferredoxin + 8 H+ <=> Enzyme N6-(dihydrolipoyl)lysine + [Fe-S] cluster scaffold protein + 2 Hydrogen sulfide + 4 Fe2+ + 2 L-Methionine + 2 5'-Deoxyadenosine + 2 Oxidized [2Fe-2S] ferredoxin (R12423, EC 2.8.1.8). Catalysed by lipoyl synthase: lipA (LRK53_12345), lipA (LRK53_17765).
3) From the substrate of step 1: Octanoyl-[acp] => [Glycine cleavage system H]-N6-octanoyl-L-lysine. Octanoyl-[acp] + Glycine cleavage system H <=> [Glycine cleavage system H]-N6-octanoyl-L-lysine + Acyl-carrier protein (R12428, EC 2.3.1.181). Catalysed by lipoyl(octanoyl) transferase: lipB.
4) [Glycine cleavage system H]-N6-octanoyl-L-lysine => Dihydrolipoylprotein. [Glycine cleavage system H]-N6-octanoyl-L-lysine + [Fe-S] cluster scaffold protein carrying a [4Fe-4S]2+ cluster + 2 S-Adenosyl-L-methionine + 2 Reduced [2Fe-2S] ferredoxin + 8 H+ <=> Dihydrolipoylprotein + [Fe-S] cluster scaffold protein + 2 Hydrogen sulfide + 4 Fe2+ + 2 L-Methionine + 2 5'-Deoxyadenosine + 2 Oxidized [2Fe-2S] ferredoxin (R12424, EC 2.8.1.8). Catalysed by lipoyl synthase: lipA.

Reaction sequence 12
1) L-Glutamate => gamma-L-Glutamyl-L-cysteine. ATP + L-Glutamate + L-Cysteine <=> ADP + Orthophosphate + gamma-L-Glutamyl-L-cysteine (R00894, EC 6.3.2.2). Catalysed by glutamate---cysteine ligase: LRK53_03695.
2) gamma-L-Glutamyl-L-cysteine => Glutathione. ATP + gamma-L-Glutamyl-L-cysteine + Glycine <=> ADP + Orthophosphate + Glutathione (R00497, EC 6.3.2.3). Catalysed by glutathione synthase: gshB (LRK53_05725).

Reaction sequence 13 (genes listed for only part of it)
1) Chorismate <=> 4-Hydroxybenzoate. 4-Hydroxybenzoate + Pyruvate <=> Chorismate (R01302, EC 4.1.3.40). Catalysed by chorismate lyase / 3-hydroxybenzoate synthase: LRK53_02215.
2) 4-Hydroxybenzoate + all-trans-Polyprenyl diphosphate => 4-Hydroxy-3-polyprenylbenzoate. all-trans-Polyprenyl diphosphate + 4-Hydroxybenzoate <=> 4-Hydroxy-3-polyprenylbenzoate + Diphosphate (R05000, EC 2.5.1.39). Catalysed by 4-hydroxybenzoate polyprenyltransferase: ubiA (LRK53_03065).
3) 4-Hydroxy-3-polyprenylbenzoate => 2-Polyprenylphenol. Reaction R04985. No gene is listed for this step.
4) 2-Polyprenylphenol => 2-Polyprenyl-6-hydroxyphenol. 2-Polyprenylphenol + NADPH + H+ + Oxygen <=> 2-Polyprenyl-6-hydroxyphenol + NADP+ + H2O (R08768, EC 1.14.13.240). Catalysed by 2-polyprenylphenol 6-hydroxylase: LRK53_16150.
5) 2-Polyprenyl-6-hydroxyphenol => 2-Polyprenyl-6-methoxyphenol. 2-Polyprenyl-6-hydroxyphenol + S-Adenosyl-L-methionine <=> 2-Polyprenyl-6-methoxyphenol + S-Adenosyl-L-homocysteine (R08769, EC 2.1.1.222). Catalysed by 2-polyprenyl-6-hydroxyphenyl methylase / 3-demethylubiquinone-9 3-methyltransferase: ubiG (LRK53_03195), ubiG (LRK53_07480).
6) 2-Polyprenyl-6-methoxyphenol => 2-Methoxy-6-all-trans-polyprenyl-1,4-benzoquinol. 2-Polyprenyl-6-methoxyphenol + Oxygen <=> 2-Methoxy-6-all-trans-polyprenyl-1,4-benzoquinol + H2O (R12658, EC 1.14.13.-). Catalysed by 2-octaprenyl-6-methoxyphenol hydroxylase: ubiH (LRK53_16155).
7) 2-Methoxy-6-all-trans-polyprenyl-1,4-benzoquinol => 5-Methoxy-2-methyl-3-(all-trans-polyprenyl)benzene-1,4-diol. S-Adenosyl-L-methionine + 2-Methoxy-6-all-trans-polyprenyl-1,4-benzoquinol <=> S-Adenosyl-L-homocysteine + 5-Methoxy-2-methyl-3-(all-trans-polyprenyl)benzene-1,4-diol (R09737, EC 2.1.1.201). Catalysed by demethylmenaquinone methyltransferase / 2-methoxy-6-polyprenyl-1,4-benzoquinol methylase: ubiE (LRK53_03550).
8) 5-Methoxy-2-methyl-3-(all-trans-polyprenyl)benzene-1,4-diol => 3-Demethylubiquinol. 5-Methoxy-2-methyl-3-(all-trans-polyprenyl)benzene-1,4-diol + Reduced acceptor + Oxygen <=> 3-Demethylubiquinol + Acceptor + H2O (R12067, EC 1.14.99.60). Catalysed by 3-demethoxyubiquinol 3-hydroxylase: coq7 (LRK53_16925).

This pathway is Biosynthesis of cofactors - Rhodanobacter thiooxydans.
KEGG pathway rth01240
Class: Pathway map
